A KEGG organism pathway
Organism: Acinetobacter sp. NCu2D-2 (Prokaryotes > Bacteria > other Gammaproteobacteria > Acinetobacter)
Projected from a reference pathway through KEGG orthologs, so not all of it need apply to this organism.

## Reaction sequence 1
Step 1: 3,4-Dihydroxyphenylacetate => 2-Hydroxy-5-carboxymethylmuconate semialdehyde. 3,4-Dihydroxyphenylacetate + Oxygen <=> 2-Hydroxy-5-carboxymethylmuconate semialdehyde (R03303, EC 1.13.11.15). Catalysed by 3,4-dihydroxyphenylacetate 2,3-dioxygenase: A3K93_02910.
Step 2: 2-Hydroxy-5-carboxymethylmuconate semialdehyde => 5-Carboxymethyl-2-hydroxymuconate. 2-Hydroxy-5-carboxymethylmuconate semialdehyde + NAD+ + H2O <=> 5-Carboxymethyl-2-hydroxymuconate + NADH + H+ (R04418, EC 1.2.1.60). Catalysed by 5-carboxymethyl-2-hydroxymuconic-semialdehyde dehydrogenase: A3K93_02905.
Step 3: 5-Carboxymethyl-2-hydroxymuconate <=> 5-Carboxy-2-oxohept-3-enedioate (R04379, EC 5.3.3.10). Catalysed by 5-carboxymethyl-2-hydroxymuconate isomerase: A3K93_02915.
Step 4: 5-Carboxy-2-oxohept-3-enedioate => 2-Hydroxyhepta-2,4-dienedioate. 5-Carboxy-2-oxohept-3-enedioate <=> 2-Hydroxyhepta-2,4-dienedioate + CO2 (R04380, EC 4.1.1.68). Catalysed by 5-oxopent-3-ene-1,2,5-tricarboxylate decarboxylase / 2-hydroxyhepta-2,4-diene-1,7-dioate isomerase: A3K93_02895, A3K93_02900.
Step 5: 2-Hydroxyhepta-2,4-dienedioate => 2-Oxohept-3-enedioate. 2-Oxohept-3-enedioate <=> 2-Hydroxyhepta-2,4-dienedioate (R04134, EC 5.3.3.-). Catalysed by 5-oxopent-3-ene-1,2,5-tricarboxylate decarboxylase / 2-hydroxyhepta-2,4-diene-1,7-dioate isomerase: A3K93_02895, A3K93_02900.

## Reaction sequence 2
Step 1: Catechol => cis,cis-Muconate. Catechol + Oxygen <=> cis,cis-Muconate (R00817, EC 1.13.11.1). Catalysed by catechol 1,2-dioxygenase: A3K93_14170.
Step 2: cis,cis-Muconate <=> (S)-5-Oxo-2,5-dihydrofuran-2-acetate (R06989, EC 5.5.1.1). Catalysed by muconate cycloisomerase: A3K93_14180.
Step 3: (S)-5-Oxo-2,5-dihydrofuran-2-acetate <=> 2-Oxo-2,3-dihydrofuran-5-acetate (R06990, EC 5.3.3.4). Catalysed by muconolactone D-isomerase: A3K93_14175.
Step 4: 2-Oxo-2,3-dihydrofuran-5-acetate => 3-Oxoadipate. 2-Oxo-2,3-dihydrofuran-5-acetate + H2O <=> 3-Oxoadipate (R02991, EC 3.1.1.24). Catalysed by 3-oxoadipate enol-lactonase: A3K93_14150.

## Reaction sequence 3 (genes listed for only part of it)
Step 1: trans-Cinnamate => cis-3-(3-Carboxyethenyl)-3,5-cyclohexadiene-1,2-diol. trans-Cinnamate + Oxygen + NADH + H+ <=> cis-3-(3-Carboxyethenyl)-3,5-cyclohexadiene-1,2-diol + NAD+ (R06783, EC 1.14.12.19). Catalysed by 3-phenylpropionate/trans-cinnamate dioxygenase ferredoxin reductase component: A3K93_01315; 3-phenylpropionate/trans-cinnamate dioxygenase subunit alpha: A3K93_01290; 3-phenylpropionate/trans-cinnamate dioxygenase subunit beta: A3K93_01295; 3-phenylpropionate/trans-cinnamate dioxygenase ferredoxin component: A3K93_01300.
Step 2: cis-3-(3-Carboxyethenyl)-3,5-cyclohexadiene-1,2-diol => trans-2,3-Dihydroxycinnamate. cis-3-(3-Carboxyethenyl)-3,5-cyclohexadiene-1,2-diol + NAD+ <=> trans-2,3-Dihydroxycinnamate + NADH + H+ (R06785, EC 1.3.1.87). Catalysed by 2,3-dihydroxy-2,3-dihydrophenylpropionate dehydrogenase: A3K93_01305.
Step 3: From the substrate of step 1: trans-Cinnamate => trans-3-Hydroxycinnamate. Reaction R06781. No gene is listed for this step.
Step 4: trans-3-Hydroxycinnamate => trans-2,3-Dihydroxycinnamate. trans-3-Hydroxycinnamate + Oxygen + NADH + H+ <=> trans-2,3-Dihydroxycinnamate + H2O + NAD+ (R06787, EC 1.14.13.127). Catalysed by 3-(3-hydroxy-phenyl)propionate hydroxylase: mhpA (A3K93_08945), A3K93_13245.
Step 5: trans-2,3-Dihydroxycinnamate => 2-Hydroxy-6-ketononatrienedioate. trans-2,3-Dihydroxycinnamate + Oxygen <=> 2-Hydroxy-6-ketononatrienedioate (R06788, EC 1.13.11.16). Catalysed by 2,3-dihydroxyphenylpropionate 1,2-dioxygenase: A3K93_01310.
Step 6: 2-Hydroxy-6-ketononatrienedioate => 2-Hydroxy-2,4-pentadienoate. Reaction R06789. No gene is listed for this step.
Step 7: 2-Hydroxy-2,4-pentadienoate => 4-Hydroxy-2-oxopentanoate. 2-Hydroxy-2,4-pentadienoate + H2O <=> 4-Hydroxy-2-oxopentanoate (R02601, EC 4.2.1.80). Catalysed by 2-keto-4-pentenoate hydratase: A3K93_01255.
Step 8: 4-Hydroxy-2-oxopentanoate => Acetaldehyde. Acetaldehyde + Pyruvate <=> 4-Hydroxy-2-oxopentanoate (R00750, EC 4.1.3.39). Catalysed by 4-hydroxy-2-oxovalerate/4-hydroxy-2-oxohexanoate aldolase: A3K93_01265.
Step 9: Acetaldehyde => Acetyl-CoA. Acetaldehyde + CoA + NAD+ <=> Acetyl-CoA + NADH + H+ (R00228, EC 1.2.1.10). Catalysed by acetaldehyde/propanal dehydrogenase: A3K93_01260.

## Further reactions
2-Hydroxymuconate semialdehyde => 2-Hydroxy-2,4-pentadienoate. 2-Hydroxy-2,4-pentadienoate + Formate <=> 2-Hydroxymuconate semialdehyde + H2O (R02604, EC 3.7.1.9). Catalysed by 2-hydroxymuconate-semialdehyde hydrolase: A3K93_01280.
2-Hydroxy-5-methyl-cis,cis-muconic semialdehyde => 2-Hydroxy-cis-hex-2,4-dienoate. 2-Hydroxy-5-methyl-cis,cis-muconic semialdehyde + H2O <=> Formate + 2-Hydroxy-cis-hex-2,4-dienoate (R05865, EC 3.7.1.9). Catalysed by 2-hydroxymuconate-semialdehyde hydrolase: A3K93_01280.
4-Hydroxy-2-oxohexanoic acid => Pyruvate + Propanal. Propanal + Pyruvate <=> 4-Hydroxy-2-oxohexanoic acid (R05298, EC 4.1.3.43). Catalysed by 4-hydroxy-2-oxovalerate/4-hydroxy-2-oxohexanoate aldolase: A3K93_01265.
Propanal => Propanoyl-CoA. Propanal + NAD+ + CoA <=> Propanoyl-CoA + NADH + H+ (R09097, EC 1.2.1.87). Catalysed by acetaldehyde/propanal dehydrogenase: A3K93_01260.
Benzene => Phenol. Benzene + Oxygen + NADH + H+ <=> Phenol + NAD+ + H2O (R10042, EC 1.14.13.244). Catalysed by phenol/toluene 2-monooxygenase (NADH) P4/A4: A3K93_13810.
Phenol => Catechol. Phenol + Oxygen + NADH + H+ <=> Catechol + NAD+ + H2O (R10043, EC 1.14.13.244). Catalysed by phenol/toluene 2-monooxygenase (NADH) P4/A4: A3K93_13810.
4-Methylcatechol => 3-Methyl-cis,cis-hexadienedioate. 4-Methylcatechol + Oxygen <=> 3-Methyl-cis,cis-hexadienedioate (R05299, EC 1.13.11.1). Catalysed by catechol 1,2-dioxygenase: A3K93_14170.
3-Methyl-cis,cis-hexadienedioate <=> 3-Methylmuconolactone (R09229, EC 5.5.1.1). Catalysed by muconate cycloisomerase: A3K93_14180.
2-Carboxy-2,5-dihydro-5-oxofuran-2-acetate => 2-Oxo-2,3-dihydrofuran-5-acetate. 2-Carboxy-2,5-dihydro-5-oxofuran-2-acetate <=> 2-Oxo-2,3-dihydrofuran-5-acetate + CO2 (R03470, EC 4.1.1.44). Catalysed by 4-carboxymuconolactone decarboxylase: A3K93_13205.
Toluene => o-Cresol. Toluene + Oxygen + NADH + H+ <=> o-Cresol + NAD+ + H2O (R03560, EC 1.14.13.243). Catalysed by phenol/toluene 2-monooxygenase (NADH) P4/A4: A3K93_13810.
o-Cresol => 2,3-Dihydroxytoluene. o-Cresol + Oxygen + NADH + H+ <=> 2,3-Dihydroxytoluene + NAD+ + H2O (R03608, EC 1.14.13.243). Catalysed by phenol/toluene 2-monooxygenase (NADH) P4/A4: A3K93_13810.
2-Hydroxy-6-oxoocta-2,4,7-trienoate => Acrylic acid + 2-Hydroxy-2,4-pentadienoate. 2-Hydroxy-6-oxoocta-2,4,7-trienoate + H2O <=> 2-Hydroxy-2,4-pentadienoate + Acrylic acid (R05362, EC 3.7.1.9). Catalysed by 2-hydroxymuconate-semialdehyde hydrolase: A3K93_01280.
2,4-Dichlorophenol => 3,5-Dichlorocatechol. 2,4-Dichlorophenol + Oxygen + NADPH + H+ <=> 3,5-Dichlorocatechol + NADP+ + H2O (R03997, EC 1.14.13.20). Catalysed by 2,4-dichlorophenol 6-monooxygenase: A3K93_08085.
4-Chlorophenol => 4-Chlorocatechol. 4-Chlorophenol + Oxygen + NADPH + H+ <=> 4-Chlorocatechol + NADP+ + H2O (R05441, EC 1.14.13.20). Catalysed by 2,4-dichlorophenol 6-monooxygenase: A3K93_08085.
3-(3-Hydroxyphenyl)propanoic acid => 3-(2,3-Dihydroxyphenyl)propanoate. 3-(3-Hydroxyphenyl)propanoic acid + Oxygen + NADH + H+ <=> 3-(2,3-Dihydroxyphenyl)propanoate + H2O + NAD+ (R06786, EC 1.14.13.127). Catalysed by 3-(3-hydroxy-phenyl)propionate hydroxylase: mhpA, A3K93_13245.
3-(2,3-Dihydroxyphenyl)propanoate => 2-Hydroxy-6-oxonona-2,4-diene-1,9-dioate. 3-(2,3-Dihydroxyphenyl)propanoate + Oxygen <=> 2-Hydroxy-6-oxonona-2,4-diene-1,9-dioate (R04376, EC 1.13.11.16). Catalysed by 2,3-dihydroxyphenylpropionate 1,2-dioxygenase: A3K93_01310.
Phenylpropanoate => cis-3-(Carboxy-ethyl)-3,5-cyclo-hexadiene-1,2-diol. Phenylpropanoate + Oxygen + NADH + H+ <=> cis-3-(Carboxy-ethyl)-3,5-cyclo-hexadiene-1,2-diol + NAD+ (R06782, EC 1.14.12.19). Catalysed by 3-phenylpropionate/trans-cinnamate dioxygenase ferredoxin reductase component: A3K93_01315; 3-phenylpropionate/trans-cinnamate dioxygenase subunit alpha: A3K93_01290; 3-phenylpropionate/trans-cinnamate dioxygenase subunit beta: A3K93_01295; 3-phenylpropionate/trans-cinnamate dioxygenase ferredoxin component: A3K93_01300.
cis-3-(Carboxy-ethyl)-3,5-cyclo-hexadiene-1,2-diol => 3-(2,3-Dihydroxyphenyl)propanoate. cis-3-(Carboxy-ethyl)-3,5-cyclo-hexadiene-1,2-diol + NAD+ <=> 3-(2,3-Dihydroxyphenyl)propanoate + NADH + H+ (R06784, EC 1.3.1.87). Catalysed by 2,3-dihydroxy-2,3-dihydrophenylpropionate dehydrogenase: A3K93_01305.
1-Hydroxymethylnaphthalene => 1-Naphthaldehyde. 1-Hydroxymethylnaphthalene + NAD+ <=> 1-Naphthaldehyde + NADH + H+ (R06917, EC 1.1.1.1). Catalysed by S-(hydroxymethyl)glutathione dehydrogenase / alcohol dehydrogenase: A3K93_06125.
(2-Naphthyl)methanol => 2-Naphthaldehyde. (2-Naphthyl)methanol + NAD+ <=> 2-Naphthaldehyde + NADH + H+ (R06927, EC 1.1.1.1). Catalysed by S-(hydroxymethyl)glutathione dehydrogenase / alcohol dehydrogenase: A3K93_06125.

The pathway described above: Degradation of aromatic compounds - Acinetobacter sp. NCu2D-2
KEGG pathway aciu01220
Class: Pathway map

Microorganisms are known to be capable of degrading diverse chemical substances including man-made chemicals in the environment that are mostly aromatic compounds. This diagram illustrates combination patterns of reaction modules for biodegradation of aromatic compounds, consisting of three main types of ring dihydroxylation modules, followed by meta- or ortho-cleavage modules, together with an optional preprocessing module for converting methyl group to carboxyl group on the aromatic ring.

## Modules complete in this genome
Homoprotocatechuate degradation, homoprotocatechuate => 2-oxohept-3-enedioate (M00533)
Catechol ortho-cleavage, catechol => 3-oxoadipate (M00568)
